One subsystem of Path2Models BMID000000141452, a genome-scale metabolic model of Desulfovibrio salexigens (strain ATCC 14822 / DSM 2638 / NCIB 8403 / VKM B-1763): 16 reactions and 25 genes.
The model assigns no subsystems; reactions are grouped by the KEGG pathway of their KEGG reaction, so a group may be only a fragment of its pathway. Arrows are two-way because the pipeline did not curate directions.

1. D-fructose-1,6-bisphosphate D-glyceraldehyde-3-phosphate-lyase (glycerone-phosphate-forming), EC 4.1.2.13
   D-fructofuranose 1,6-bisphosphate(4-) ⇌ D-glyceraldehyde 3-phosphate + glycerone phosphate  (intracellular)
   Genes: Desal_1911 or Desal_3065 or Desal_3250 or MetaCyc_GHES_1942_MONOMER or MetaCyc_GHES_3142_MONOMER or MetaCyc_GHES_3339_MONOMER

2. D-glyceraldehyde-3-phosphate aldose-ketose-isomerase, EC 5.3.1.1
   glycerone phosphate ⇌ D-glyceraldehyde 3-phosphate  (intracellular)
   Genes: Desal_1936 or MetaCyc_GHES_1967_MONOMER

3. D-Fructose 1-phosphate D-glyceraldehyde-3-phosphate-lyase, EC 4.1.2.13
   D-glyceraldehyde + glycerone phosphate ⇌ D-fructofuranose 1-phosphate(2-)  (intracellular)
   Genes: Desal_1911 or Desal_3065 or Desal_3250 or MetaCyc_GHES_1942_MONOMER or MetaCyc_GHES_3142_MONOMER or MetaCyc_GHES_3339_MONOMER

4. Protein-N(pai)-phosphohistidine:sugar N(pai)-phosphotransferase, EC 2.7.1.69
   2 H(+) + Protein histidine + D-fructofuranose 1-phosphate(2-) ⇌ beta-D-fructofuranose + Protein N(pi)-phospho-L-histidine  (intracellular)
   Genes: Desal_2543

5. Protein-N(pai)-phosphohistidine:sugar N(pai)-phosphotransferase, EC 2.7.1.69
   2 H(+) + D-mannopyranose 6-phosphate(2-) + Protein histidine ⇌ D-mannopyranose + Protein N(pi)-phospho-L-histidine  (intracellular)
   Genes: Desal_2249 or Desal_2250 or Desal_2251

6. ATP:D-mannose 6-phosphotransferase, EC 2.7.1.1, 2.7.1.7
   H(+) + D-mannopyranose 6-phosphate(2-) + ADP ⇌ D-mannopyranose + ATP  (intracellular)
   Genes: Desal_2249 or Desal_2250 or Desal_2251

7. ATP:D-fructose 6-phosphotransferase, EC 2.7.1.1, 2.7.1.4
   H(+) + ADP + beta-D-fructofuranose 6-phosphate(2-) ⇌ beta-D-fructofuranose + ATP  (intracellular)
   Genes: Desal_0500

8. ATP:D-fructose 1-phosphotransferase, EC 2.7.1.3
   H(+) + ADP + D-fructofuranose 1-phosphate(2-) ⇌ beta-D-fructofuranose + ATP  (intracellular)
   Genes: Desal_2543

9. L-Fuculose-1-phosphate lactaldehyde-lyase, EC 4.1.2.17
   (S)-lactaldehyde + glycerone phosphate ⇌ L-fuculose 1-phosphate(2-)  (intracellular)
   Genes: Desal_3031

10. ATP:D-fructose-6-phosphate 1-phosphotransferase, EC 2.7.1.11
   H(+) + D-fructofuranose 1,6-bisphosphate(4-) + ADP ⇌ ATP + beta-D-fructofuranose 6-phosphate(2-)  (intracellular)
   Genes: Desal_0013 or Desal_1815 or Desal_3575 or MetaCyc_GHES_13_MONOMER

11. D-Fructose-1,6-bisphosphate 1-phosphohydrolase, EC 3.1.3.11
   H2O + D-fructofuranose 1,6-bisphosphate(4-) ⇌ beta-D-fructofuranose 6-phosphate(2-) + phosphate  (intracellular)
   Genes: Desal_1815 or Desal_3575 or Desal_0013 or MetaCyc_GHES_1843_MONOMER or MetaCyc_GHES_3680_MONOMER

12. diphosphate:D-fructose-6-phosphate 1-phosphotransferase, EC 2.7.1.90
   H(+) + D-fructofuranose 1,6-bisphosphate(4-) + phosphate ⇌ diphosphate(3-) + beta-D-fructofuranose 6-phosphate(2-)  (intracellular)
   Genes: Desal_0013 or Desal_1815 or Desal_3575

13. D-mannose-6-phosphate aldose-ketose-isomerase, EC 5.3.1.8
   beta-D-fructofuranose 6-phosphate(2-) ⇌ D-mannopyranose 6-phosphate(2-)  (intracellular)
   Genes: MetaCyc_GHES_575_MONOMER

14. D-mannose 6-phosphate 1,6-phosphomutase, EC 5.4.2.8
   alpha-D-mannose 1-phosphate(2-) ⇌ D-mannopyranose 6-phosphate(2-)  (intracellular)
   Genes: Desal_0173 or MetaCyc_GHES_180_MONOMER

15. GTP:alpha-D-mannose-1-phosphate guanylyltransferase, EC 2.7.7.13
   H(+) + GTP + alpha-D-mannose 1-phosphate(2-) ⇌ diphosphate(3-) + GDP-alpha-D-mannose  (intracellular)
   Genes: MetaCyc_GHES_575_MONOMER

16. GDP-D-mannose:NAD+ 6-oxidoreductase, EC 1.1.1.132
   H2O + 2 NAD(+) + GDP-alpha-D-mannose ⇌ 3 H(+) + 2 NADH(2-) + GDP-D-mannuronate  (intracellular)
   Genes: Desal_3469 or MetaCyc_GHES_3574_MONOMER

Genes: Desal_1911, Desal_3065, Desal_3250, MetaCyc_GHES_1942_MONOMER, MetaCyc_GHES_3142_MONOMER, MetaCyc_GHES_3339_MONOMER, Desal_1936, MetaCyc_GHES_1967_MONOMER, Desal_0013, Desal_1815, Desal_3575, MetaCyc_GHES_13_MONOMER, MetaCyc_GHES_1843_MONOMER, MetaCyc_GHES_3680_MONOMER, Desal_2543, Desal_2249, Desal_2250, Desal_2251, Desal_0500, Desal_0173, MetaCyc_GHES_180_MONOMER, Desal_3469, MetaCyc_GHES_3574_MONOMER, Desal_3031, MetaCyc_GHES_575_MONOMER

Subsystem: Fructose and mannose metabolism